Bacillus megaterium genome scale-model (spabinger/memosys): Glycan biosynthesis and metabolism
Organism: Priestia megaterium
19 reactions and 16 genes.

reaction | equation | compartment | EC | gene rule | PMID
RxnBME0464: glutamate racemase | L-Glutamate <=> D-Glutamate | cytoplasm | 5.1.1.3 | BMWSH_0546 | -
RxnBME0466: UDP-N-acetylmuramoylalanine-D-glutamate ligase | ATP + D-Glutamate + UDP-N-acetylmuramoyl-L-alanine => H+ + ADP + Orthophosphate + UDP-N-acetylmuramoyl-L-alanyl-D-glutamate | cytoplasm | 6.3.2.9 | BMWSH_0949 | -
RxnBME0467: UDP-N-acetylmuramoylalanyl-D-glutamate-2,6-diaminopimelate ligase | ATP + meso-2,6-Diaminoheptanedioate + UDP-N-acetylmuramoyl-L-alanyl-D-glutamate => H+ + ADP + Orthophosphate + UDP-N-acetylmuramoyl-L-alanyl-D-gamma-glutamyl-meso-2,6-diaminopimelate | cytoplasm | 6.3.2.13 | BMWSH_0947 | -
RxnBME0469: UDP-N-acetylmuramoylalanyl-D-glutamyl-2,6-diaminopimelate-D-alanyl-D-alanine ligase | ATP + UDP-N-acetylmuramoyl-L-alanyl-D-gamma-glutamyl-meso-2,6-diaminopimelate + D-Alanyl-D-alanine => H+ + ADP + Orthophosphate + UDP-N-acetylmuramoyl-L-alanyl-D-glutamyl-6-carboxy-L-lysyl-D-alanyl-D-alanine | cytoplasm | 6.3.2.10 | BMWSH_5012 | -
RxnBME0470: phospho-N-acetylmuramoyl-pentapeptide-transferase | UDP-N-acetylmuramoyl-L-alanyl-D-glutamyl-6-carboxy-L-lysyl-D-alanyl-D-alanine + di-trans,poly-cis-Undecaprenyl phosphate => UDP-N-acetylmuramoyl-L-alanyl-D-glutamyl-meso-2,6-diaminopimeloyl-D-alanyl-D-alanine + Undecaprenyl-diphospho-N-acetylmuramoyl-L-alanyl-D-glutamyl-meso-2,6-diaminopimeloyl-D-alanyl-D-alanine | cytoplasm | 2.7.8.13 | BMWSH_0948 | -
RxnBME0471: UDP-N-acetylglucosamine-N-acetylmuramyl-(pentapeptide) pyrophosphoryl-undecaprenol N-acetylglucosamine transferase | UDP-N-acetyl-D-glucosamine + Undecaprenyl-diphospho-N-acetylmuramoyl-L-alanyl-D-glutamyl-meso-2,6-diaminopimeloyl-D-alanyl-D-alanine => H+ + UDP + Undecaprenyl-diphospho-N-acetylmuramoyl-(N-acetylglucosamine)-L-alanyl-D-glutamyl-meso-2,6-diaminopimeloyl-D-alanyl-D-alanine | cytoplasm | 2.4.1.227 | BMWSH_2149 | -
RxnBME0472: Peptidoglycan subunit synthesis | Undecaprenyl-diphospho-N-acetylmuramoyl-(N-acetylglucosamine)-L-alanyl-D-glutamyl-meso-2,6-diaminopimeloyl-D-alanyl-D-alanine => H+ + Peptidoglycan subunit + di-trans,poly-cis-Undecaprenyl diphosphate | cytoplasm | - | - | -
RxnBME0473: undecaprenyl-diphosphatase | H2O + di-trans,poly-cis-Undecaprenyl diphosphate => H+ + Orthophosphate + di-trans,poly-cis-Undecaprenyl phosphate | cytoplasm | 3.6.1.27 | BMWSH_0245 or BMWSH_2050 or BMWSH_4794 or BMWSH_4906 | -
RxnBME0465: UDP-N-acetylmuramate-alanine ligase | L-Alanine + ATP + UDP-N-acetylmuramate => H+ + ADP + Orthophosphate + UDP-N-acetylmuramoyl-L-alanine | cytoplasm | 6.3.2.8 | BMWSH_0423 | -
RxnBME0468: D-AlanineD-Alanine ligase | ATP + 2 D-Alanine => H+ + ADP + Orthophosphate + D-Alanyl-D-alanine | cytoplasm | 6.3.2.4 | BMWSH_5013 | -
RxnBME0474: glycerol-3-phosphate cytidylyltransferase | H+ + sn-Glycerol 3-phosphate + CTP => Diphosphate + CDP-glycerol | cytoplasm | - | - | -
RxnBME0475: glycerol teichoic acid (n=45), unlinked, unsubstituted | UDP-N-acetyl-D-glucosamine + UDP-N-acetyl-D-mannosamine + 45 CDP-glycerol => 46 H+ + UDP + UDP-N-acetylmuramoyl-L-alanyl-D-glutamyl-meso-2,6-diaminopimeloyl-D-alanyl-D-alanine + 45 CMP + glycerol teichoic acid (n=45), unlinked, unsubstituted | cytoplasm | - | BMWSH_0150 or BMWSH_0153 | -
RxnBME0476: glycerol teichoic acid (n=45), unlinked, D-ala substituted | 45 H2O + 45 ATP + 45 D-Alanine + UDP-N-acetyl-D-glucosamine + UDP-N-acetyl-D-mannosamine + 45 CDP-glycerol => 91 H+ + 45 AMP + 45 Diphosphate + UDP + UDP-N-acetylmuramoyl-L-alanyl-D-glutamyl-meso-2,6-diaminopimeloyl-D-alanyl-D-alanine + 45 CMP + glycerol teichoic acid (n=45), unlinked, D-ala substituted | cytoplasm | - | BMWSH_0150 or BMWSH_0153 | -
RxnBME0477: glycerol teichoic acid (n=45), unlinked, glucose substituted | H2O + 45 UDP-glucose + UDP-N-acetyl-D-glucosamine + UDP-N-acetyl-D-mannosamine + 45 CDP-glycerol => 91 H+ + 46 UDP + UDP-N-acetylmuramoyl-L-alanyl-D-glutamyl-meso-2,6-diaminopimeloyl-D-alanyl-D-alanine + 45 CMP + glycerol teichoic acid (n=45), unlinked, glucose substituted | cytoplasm | - | BMWSH_0150 or BMWSH_0153 | -
RxnBME0479: lipoteichoic acid synthesis (n=24) or  linked or  glucose substituted | 2400 UDP-glucose + 2400 CDP-glycerol + diglucosyl-1,2 diacylglycerol => 4800 H+ + 2400 UDP + 2400 CMP + lipoteichoic acid (n=24), linked, glucose substituted | cytoplasm | - | - | -
RxnBME0480: lipoteichoic acid synthesis (n=24) or  linked or  N-acetylglucosamine substituted | 2400 UDP-N-acetyl-D-glucosamine + 2400 CDP-glycerol + diglucosyl-1,2 diacylglycerol => 4800 H+ + 2400 UDP + 2400 CMP + lipoteichoic acid (n=24), linked, N-acetyl-D-glucosamine | cytoplasm | - | - | -
RxnBME0481: lipoteichoic acid synthesis (n=24), unliked, D-alanine substituted | 2400 H2O + 2400 ATP + 2400 D-Alanine + 2400 CDP-glycerol + diglucosyl-1,2 diacylglycerol => 4800 H+ + 2400 AMP + 2400 Diphosphate + 2400 CMP + lipoteichoic acid (n=24), linked, D-alanine substituted | cytoplasm | - | - | -
RxnBME0482: lipoteichoic acid synthesis (n=24) or  linked or  unsubstituted | 2400 CDP-glycerol + diglucosyl-1,2 diacylglycerol => 2400 H+ + 2400 CMP + lipoteichoic acid (n=24), linked, unsubstituted | cytoplasm | - | - | -
RxnBME0478: minor teichoic acid synthesis (n=30) | 30 H2O + 30 UDP-glucose + 30 UDP-N-acetyl-D-galactosamine => 60 H+ + 30 UDP + 30 UDP-N-acetylmuramoyl-L-alanyl-D-glutamyl-meso-2,6-diaminopimeloyl-D-alanyl-D-alanine + minor teichoic acid (acetylgalactosamine glucose phosphate, n=30) | cytoplasm | - | BMWSH_p10047 or BMWSH_p10051 | -

Genes: BMWSH_0546, BMWSH_0423, BMWSH_0949, BMWSH_0947, BMWSH_5013, BMWSH_5012, BMWSH_0948, BMWSH_2149, BMWSH_0245, BMWSH_2050, BMWSH_4794, BMWSH_4906, BMWSH_0150, BMWSH_0153, BMWSH_p10047, BMWSH_p10051